Arginine and proline metabolism in Gardnerella vaginalis
Subsystem of 2702.491 (emmamglass/bacterialvaginosis_interactions), a genome-scale metabolic model of Gardnerella vaginalis. It holds 12 reactions and 9 genes.
The model file names no subsystems; reactions are grouped by the subsystem or pathway that their identifiers have in BiGG, VMH, KEGG or MetaCyc, so a group may be only a fragment of its pathway.
Gene identifiers with a prefix, such as gva:HMPREF0424_0647, appear to be sequence matches in KEGG and can belong to other species.

reaction | equation | compartment | EC | gene rule | PMID
rxn30397_c: HPROa | trans-4-Hydroxy-L-proline + NAD <-> 3-Hydroxy-L-1-pyrroline-5-carboxylate + NADH + 2 H+ | cytosol | 1.5.1.2 | gva:HMPREF0424_0647 | -
rxn30398_c: L-hydroxyproline dehydrogenase (NADP) | NADP + trans-4-Hydroxy-L-proline <-> NADPH + 2 H+ + 3-Hydroxy-L-1-pyrroline-5-carboxylate | cytosol | 1.5.1.2 | gva:HMPREF0424_0647 | -
rxn32253_c: L-erythro-4-Hydroxyglutamate:2-oxoglutarate aminotransferase | (2S,4R)-2-amino-4-hydroxypentanedioate + 2-Oxoglutarate <-> (2R)-2-hydroxy-4-oxopentanedioate + L-Glutamate | cytosol | 2.6.1.1, 2.6.1.23 | gva:HMPREF0424_1220 | -
rxn38123_c: ATP-L-glutamate 5-phosphotransferase | ATP + L-Glutamate <-> L-Glutamyl 5-phosphate + ADP | cytosol | 2.7.2.11 | gva:HMPREF0424_1221 | -
rxn34567_c: Glutamate-5-Semialdehyde Dehydrogenase, Glyoxysome | NADPH + H+ + L-Glutamyl 5-phosphate -> L-Glutamate5-semialdehyde + NADP + Phosphate | cytosol | 1.2.1.41 | gva:HMPREF0424_1018 | -
rxn38142_c: 4-Guanidinobutanamide amidohydrolase | 4-Guanidinobutanamide + H2O -> 4-Guanidinobutanoate + NH3 | cytosol | 3.5.1.4 | lagg:B0E33_10030 | -
rxn00471_c: L-Ornithine Ammonia-Lyase (Cyclizing; L-Proline-Forming) | Ornithine -> L-Proline + NH3 | cytosol | 4.3.1.12 | car:cauri_1343 | -
rxn38909_c: 1-pyrroline-5-carboxylate reductase | L-Proline + NADP <-> 1-Pyrroline-5-carboxylate + NADPH + 2 H+ | cytosol | 1.5.1.2 | gva:HMPREF0424_0647 | -
rxn38910_c: 1-pyrroline-5-carboxylate reductase | NAD + L-Proline <-> NADH + 2 H+ + 1-Pyrroline-5-carboxylate | cytosol | 1.5.1.2 | gva:HMPREF0424_0647 | -
rxn00933_c: Proline Racemase | L-Proline -> D-Proline | cytosol | 5.1.1.4 | hdi:HDIA_0807 | -
rxn00855_c: Acetyl-Coa:Putrescine N-Acetyltransferase | Putrescine + Acetyl-CoA -> N-Acetylputrescine + CoA + H+ | cytosol | 2.3.1.57 | wcf:C6P13_05560 | -
rxn05124_c: rxn05124 | gamma-L-Glutamylputrescine + H2O + O2 -> gamma-glutamyl-gamma-butyraldehyde + H2O2 + NH3 | cytosol | 1.4.3.-, 1.4.3.M3 | bac:BamMC406_5161 | -

Genes: gva:HMPREF0424_0647, gva:HMPREF0424_1221, gva:HMPREF0424_1220, gva:HMPREF0424_1018, lagg:B0E33_10030, car:cauri_1343, wcf:C6P13_05560, bac:BamMC406_5161, hdi:HDIA_0807